# Phosphatidylcholine Biosynthesis PC(20:5(5Z,8Z,11Z,14Z,17Z)/22:0) (SMP0070363, PW071379)

Organism: Mus musculus
Category: Metabolic
Propagated by homology from PW015657

## Summary
Phosphatidylcholines (PC) are a class of phospholipids that incorporate a phosphocholine headgroup into a diacylglycerol backbone. They are the most abundant phospholipid in eukaryotic cell membranes and has both structural and signalling roles. In eukaryotes, there exist two phosphatidylcholine biosynthesis pathways: the Kennedy pathway and the methylation pathway. The Kennedy pathway begins with the direct phosphorylation of free choline into phosphocholine followed by conversion into CDP-choline and subsequently phosphatidylcholine. It is the major synthesis route in animals. The methylation pathway involves the 3 successive methylations of phosphatidylethanolamine to form phosphatidylcholine. The first reaction of the Kennedy pathway involves the cytosol-localized enzyme choline/ethanolamine kinase catalyzing the conversion of choline into phosphocholine. Second, choline-phosphate cytidylyltransferase, localized to the endoplasmic reticulum membrane, catalyzes the conversion of phosphocholine to CDP-choline. Last, choline/ethanolaminephosphotransferase catalyzes phosphatidylcholine biosynthesis from CDP-choline. It requires either magnesium or manganese ions as cofactors. A parallel Kennedy pathway forms phosphatidylethanolamine from ethanolamine - the only difference being a different enzyme, ethanolamine-phosphate cytidylyltransferase, catalyzing the second step. Phosphatidylethanolamine is also synthesized from phosphatidylserine in the mitochondrial membrane by phosphatidylserine decarboxylase. Phosphatidylethanolamine funnels into the methylation pathway in which phosphatidylethanolamine N-methyltransferase (PEMT) then catalyzes three sequential N-methylation steps to convert phosphatidylethanolamine to phosphatidylcholine. PEMT uses S-adenosyl-L-methionine as a methyl donor.

## Reactions
1. Ethanolamine + Adenosine triphosphate => Adenosine diphosphate + Hydrogen Ion + O-Phosphoethanolamine; enzyme: Choline kinase alpha (Chka); EC 2.7.1.82
2. Cytidine triphosphate + O-Phosphoethanolamine => CDP-Ethanolamine + Pyrophosphate; enzyme: Ethanolamine-phosphate cytidylyltransferase (Pcyt2); EC 2.7.7.14
3. DG(20:5(5Z,8Z,11Z,14Z,17Z)/22:0/0:0) + CDP-Ethanolamine => Cytidine monophosphate + PE(20:5(5Z,8Z,11Z,14Z,17Z)/22:0); enzyme: Choline/ethanolaminephosphotransferase 1 (Cept1)
4. Transport: PE(20:5(5Z,8Z,11Z,14Z,17Z)/22:0) [Endoplasmic Reticulum Membrane] => PE(20:5(5Z,8Z,11Z,14Z,17Z)/22:0) [Mitochondrial membrane]
5. Transport: PE(20:5(5Z,8Z,11Z,14Z,17Z)/22:0) [Mitochondrial Inner Membrane] => PE(20:5(5Z,8Z,11Z,14Z,17Z)/22:0) [Mitochondrial membrane]
6. S-Adenosylmethionine + PE(20:5(5Z,8Z,11Z,14Z,17Z)/22:0) => S-Adenosylhomocysteine + PE-NMe(20:5(5Z,8Z,11Z,14Z,17Z)/22:0); enzyme: Phosphatidylethanolamine N-methyltransferase (Pemt)
7. PE-NMe(20:5(5Z,8Z,11Z,14Z,17Z)/22:0) + S-Adenosylmethionine => S-Adenosylhomocysteine + PE-NMe2(20:5(5Z,8Z,11Z,14Z,17Z)/22:0); enzyme: Phosphatidylethanolamine N-methyltransferase (Pemt); EC 2.1.1.71
8. PE-NMe2(20:5(5Z,8Z,11Z,14Z,17Z)/22:0) + S-Adenosylmethionine => S-Adenosylhomocysteine + PC(20:5(5Z,8Z,11Z,14Z,17Z)/22:0); enzyme: Phosphatidylethanolamine N-methyltransferase (Pemt); EC 2.1.1.71
9. Transport: PC(20:5(5Z,8Z,11Z,14Z,17Z)/22:0) [Endoplasmic Reticulum Membrane] => PC(20:5(5Z,8Z,11Z,14Z,17Z)/22:0) [Mitochondrial membrane]
10. Choline + Adenosine triphosphate => Adenosine diphosphate + Phosphorylcholine; enzyme: Choline kinase alpha (Chka)
11. Cytidine triphosphate + Phosphorylcholine => CDP-Choline + Pyrophosphate; enzyme: Choline-phosphate cytidylyltransferase A (Pcyt1a); EC 2.7.7.15
12. DG(20:5(5Z,8Z,11Z,14Z,17Z)/22:0/0:0) + CDP-Choline => Cytidine monophosphate + PC(20:5(5Z,8Z,11Z,14Z,17Z)/22:0) + Hydrogen Ion; enzyme: Choline/ethanolaminephosphotransferase 1 (Cept1)
13. PS(20:5(5Z,8Z,11Z,14Z,17Z)/22:0) => Carbon dioxide + PE(20:5(5Z,8Z,11Z,14Z,17Z)/22:0); enzyme: Phosphatidylserine decarboxylase proenzyme, mitochondrial (Pisd)

## Proteins
Choline-phosphate cytidylyltransferase A (Pcyt1a, P49586); Ethanolamine-phosphate cytidylyltransferase (Pcyt2, Q922E4); Choline kinase alpha (Chka, O54804); Choline/ethanolaminephosphotransferase 1 (Cept1, Q8BGS7); Phosphatidylethanolamine N-methyltransferase (Pemt, Q61907); Phosphatidylserine decarboxylase proenzyme, mitochondrial (Pisd, Q8BSF4)

## Metabolites
Adenosine diphosphate; Adenosine triphosphate; CDP-Choline; CDP-Ethanolamine; Carbon dioxide; Choline; Cytidine monophosphate; Cytidine triphosphate; DG(20:5(5Z,8Z,11Z,14Z,17Z)/22:0/0:0); Ethanolamine; Hydrogen Ion; O-Phosphoethanolamine; PC(20:5(5Z,8Z,11Z,14Z,17Z)/22:0); PE(20:5(5Z,8Z,11Z,14Z,17Z)/22:0); PE-NMe(20:5(5Z,8Z,11Z,14Z,17Z)/22:0); PE-NMe2(20:5(5Z,8Z,11Z,14Z,17Z)/22:0); PS(20:5(5Z,8Z,11Z,14Z,17Z)/22:0); Phosphorylcholine; Pyrophosphate; S-Adenosylhomocysteine; S-Adenosylmethionine